Path2Models BMID000000140291: Toluene degradation
Organism: Bacillus cereus (strain ATCC 14579 / DSM 31)
1 reaction and 1 gene.
The model assigns no subsystems; reactions are grouped by the KEGG pathway of their KEGG reaction, so a group may be only a fragment of its pathway. Arrows are two-way because the pipeline did not curate directions.

1. R09226 (MNXR18706_i), EC 3.1.1.-, 3.1.1.24
   H2O + 4-methyl-3-oxoadipate-enol-lactone <=> H(+) + 4-methyl-3-oxoadipate  (intracellular)
   Genes: MetaCyc_GJEU_3310_MONOMER